One subsystem of AGORA2 Yersinia enterocolitica IP 10393, a genome-scale metabolic model of Yersinia enterocolitica IP 10393, version 2.01: 4 reactions and 8 genes.

reaction | equation | compartment | EC | gene rule | PMID
Cystathionine Gamma-Lyase | Water + selenomethionine <=> 2-Oxobutanoate + Methaneselenol + Ammonium | cytosol | 4.4.1.1 | 1243181.3.454.peg | -
Se-Adenosylselenohomocysteine Hydrolase | Water + Se-Adenosylselenohomocysteine => Adenosine + Selenohomocysteine | cytosol | 3.3.1.1 | WP_005161919.1 or WP_005157226.1 or D322_RS04175 | -
Selanocystathionine Beta-Synthase | Selenohomocysteine + L-serine => Water + Selenocystathionine | cytosol | 4.2.1.22 | WP_005161729.1 or D322_RS16680 | -
Selenophosphate Synthase | ATP + Water + Selenide => AMP + hydrogenphosphate + Selenophosphate | cytosol | 2.7.9.3 | D322_RS11410 or WP_005157509.1 | -

Subsystem: Selenoamino acid metabolism